One subsystem of AGORA2 Escherichia coli 3 2303, a genome-scale metabolic model of Escherichia coli 3 2303, version 2.01: 27 reactions and 17 genes.

1. oxidoreductase, EC 1.14.13.-
   2-Octaprenyl-3-methyl-6-methoxy-1,4-benzoquinone + Nicotinamide adenine dinucleotide phosphate - reduced + O2 -> Water + Nicotinamide adenine dinucleotide phosphate + 2-Octaprenyl-3-methyl-5-hydroxy-6-methoxy-1,4-benzoquinone  (cytosol)
   Genes: 869691.4.222_16.peg

2. 3-demethylubiquinone-9 3-o-methyltransferase, EC 2.1.1.64
   S-Adenosyl-L-methionine + 2-Octaprenyl-3-methyl-5-hydroxy-6-methoxy-1,4-benzoquinone <-> S-Adenosyl-L-homocysteine + Ubiquinone-8  (cytosol)
   Genes: 869691.4.2631_11.peg or 869691.4.2631_11.peg

3. S-adenosylmethione,2-demthylmenaquinone methyltransferase (menaquinone 7)
   S-Adenosyl-L-homocysteine + Menaquinol 7 + Nicotinamide adenine dinucleotide phosphate -> 2-Demethylmenaquinone 7 + S-Adenosyl-L-methionine + Nicotinamide adenine dinucleotide phosphate - reduced  (cytosol)

4. 1,4-dihydroxy-2-naphthoate polyprenyltransferase, EC 2.5.1.74
   2-Demethylmenaquinone 7 + Carbon dioxide + Nicotinamide adenine dinucleotide - reduced + Diphosphate -> 1,4-Dihydroxy-2-naphthoate + all-trans-Heptaprenyl diphosphate + Nicotinamide adenine dinucleotide  (cytosol)

5. 1,4-dihydroxy-2-naphthoate octaprenyltransferase
   1,4-Dihydroxy-2-naphthoate + all-trans-Octaprenyl diphosphate -> 2-Demethylmenaquinone 8 + Carbon dioxide + proton + Diphosphate  (cytosol)
   Genes: 869691.4.2282.peg

6. S-adenosylmethione:2-demthylmenaquinone methyltransferase (menaquinone 8)
   2-Demethylmenaquinone 8 + S-Adenosyl-L-methionine <-> S-Adenosyl-L-homocysteine + proton + Menaquinone 8  (cytosol)
   Genes: 869691.4.4032.peg

7. 1,4-dihydroxy-2-naphthoate octaprenyltransferase, EC 2.5.1.74
   1,4-Dihydroxy-2-naphthoate + proton + all-trans-Octaprenyl diphosphate -> 2-Demethylmenaquinol 8 + Carbon dioxide + Diphosphate  (cytosol)

8. S-adenosylmethione:2-demthylmenaquinole methyltransferase (menaquinone 8), EC 2.1.1.163
   2-Demethylmenaquinol 8 + S-Adenosyl-L-methionine -> S-Adenosyl-L-homocysteine + proton + Menaquinol 8  (cytosol)

9. 3-Dimethylubiquinonol 3-methyltransferase, EC 2.1.1.64
   2-Octaprenyl-3-methyl-5-hydroxy-6-methoxy-1,4-benzoquinol + S-Adenosyl-L-methionine -> S-Adenosyl-L-homocysteine + proton + Ubiquinol-8  (cytosol)

10. 2-octaprenyl-6-hydroxyphenol methylase, EC 2.1.1.222, 2.1.1.64
   2-Octaprenyl-6-hydroxyphenol + S-Adenosyl-L-methionine -> 2-Octaprenyl-6-methoxyphenol + S-Adenosyl-L-homocysteine + proton  (cytosol)
   Genes: 869691.4.2631_11.peg or 869691.4.2631_11.peg

11. 2-octaprenyl-6-methoxyphenol hydroxylase, EC 1.14.13.-
   2-Octaprenyl-6-methoxyphenol + O2 -> 2-Octaprenyl-6-methoxy-1,4-benzoquinone + Water  (cytosol)
   Genes: 869691.4.4942.peg

12. 2-octaprenyl-6-methoxyphenol hydroxylase (anaerobic), EC 1.14.13.-
   2-Octaprenyl-6-methoxyphenol + 2 ATP + 3 Water + Nicotinamide adenine dinucleotide -> 2-Octaprenyl-6-methoxy-1,4-benzoquinol + 2 ADP + 3 proton + Nicotinamide adenine dinucleotide - reduced + 2 hydrogenphosphate  (cytosol)

13. 2-Octaprenyl-6-methoxy-benzoquinol methylase, EC 2.1.1.201
   2-Octaprenyl-6-methoxy-1,4-benzoquinol + S-Adenosyl-L-methionine -> 2-Octaprenyl-3-methyl-6-methoxy- 1,4-benzoquinol + S-Adenosyl-L-homocysteine + proton  (cytosol)

14. 2-Octaprenyl-3-methyl-6-methoxy-1,4-benzoquinol hydroxylase (anaerobic), EC 1.14.13.-
   2-Octaprenyl-3-methyl-6-methoxy- 1,4-benzoquinol + 2 ATP + 3 Water + Nicotinamide adenine dinucleotide -> 2-Octaprenyl-3-methyl-5-hydroxy-6-methoxy-1,4-benzoquinol + 2 ADP + 3 proton + Nicotinamide adenine dinucleotide - reduced + 2 hydrogenphosphate  (cytosol)

15. Chorismate pyruvate lyase, EC 4.1.3.40
   chorismate -> 4-hydroxybenzoate + Pyruvate  (cytosol)
   Genes: 869691.4.4722_1.peg

16. Hydroxybenzoate octaprenyltransferase, EC 2.5.1.39
   4-hydroxybenzoate + all-trans-Octaprenyl diphosphate -> 3-Octaprenyl-4-hydroxybenzoate + Diphosphate  (cytosol)
   Genes: 869691.4.4721_4.peg

17. Octaprenyl-hydroxybenzoate decarboxylase, EC 4.1.1.-
   3-Octaprenyl-4-hydroxybenzoate + proton -> 2-Octaprenylphenol + Carbon dioxide  (cytosol)
   Genes: 869691.4.4024_6.peg

18. 2-Octaprenylphenol hydroxylase (anaerobic)
   2-Octaprenylphenol + 2 ATP + 3 Water + Nicotinamide adenine dinucleotide -> 2-Octaprenyl-6-hydroxyphenol + 2 ADP + 3 proton + Nicotinamide adenine dinucleotide - reduced + 2 hydrogenphosphate  (cytosol)

19. 2 succinyl 6 hydroxy 2 4 cyclohexadiene 1 carboxylate synthase, EC 4.2.99.20, 2.2.1.9
   2-Oxoglutarate + proton + Isochorismate <-> 2-Succinyl-6-hydroxy-2,4-cyclohexadiene-1-carboxylate + Carbon dioxide + Pyruvate  (cytosol)

20. O-succinylbenzoate-CoA synthase, EC 4.2.1.-
   2-Succinyl-6-hydroxy-2,4-cyclohexadiene-1-carboxylate -> Water + o-Succinylbenzoate  (cytosol)
   Genes: 869691.4.2599.peg

21. o-succinylbenzoate-CoA ligase, EC 6.2.1.26
   ATP + Coenzyme A + o-Succinylbenzoate -> AMP + Diphosphate + O-Succinylbenzoyl-CoA  (cytosol)
   Genes: 869691.4.2600.peg

22. 1,4-dihydroxy-2-naphthoyl-CoA synthase
   proton + O-Succinylbenzoyl-CoA -> 1,4-Dihydroxy-2-naphthoyl-CoA + Water  (cytosol)
   Genes: EC32303_RS10690

23. 1,4-dihydroxy-2-naphthoyl-CoA hydrolase
   1,4-Dihydroxy-2-naphthoyl-CoA + Water -> Coenzyme A + 1,4-Dihydroxy-2-naphthoate + proton  (cytosol)
   Genes: 869691.4.1868.peg

24. naphthoate synthase, EC 4.1.3.36
   O-Succinylbenzoyl-CoA -> Coenzyme A + 1,4-Dihydroxy-2-naphthoate  (cytosol)
   Genes: 869691.4.2598.peg

25. isochorismate synthase, EC 5.4.99.6
   chorismate <-> Isochorismate  (cytosol)
   Genes: 869691.4.297.peg or 869691.4.2595.peg

26. 2-succinyl-5-enolpyruvyl-6-hydroxy-3-cyclohexene-1-carboxylic-acid synthase, EC 2.2.1.9
   2-Oxoglutarate + proton + Isochorismate -> 2-Succinyl-5-enolpyruvyl-6-hydroxy-3-cyclohexene-1-carboxylate + Carbon dioxide  (cytosol)
   Genes: 869691.4.2596.peg

27. 2-succinyl-6-hydroxy-2,4-cyclohexadiene-1-carboxylate synthase, EC 4.2.99.20
   2-Succinyl-5-enolpyruvyl-6-hydroxy-3-cyclohexene-1-carboxylate -> 2-Succinyl-6-hydroxy-2,4-cyclohexadiene-1-carboxylate + Pyruvate  (cytosol)
   Genes: 869691.4.2597.peg

Genes: 869691.4.222_16.peg, 869691.4.4942.peg, 869691.4.4032.peg, 869691.4.4722_1.peg, 869691.4.2282.peg, EC32303_RS10690, 869691.4.2631_11.peg, 869691.4.4721_4.peg, 869691.4.297.peg, 869691.4.2595.peg, 869691.4.1868.peg, 869691.4.2598.peg, 869691.4.4024_6.peg, 869691.4.2596.peg, 869691.4.2597.peg, 869691.4.2600.peg, 869691.4.2599.peg

Subsystem: Ubiquinone and other terpenoid-quinone biosynthesis